v4.1.2 (Halion1/dFBA-Y.lipo): Steroid biosynthesis
Organism: Yarrowia lipolytica
25 reactions and 19 genes.

reaction | equation | compartment | EC | gene rule | PMID
acyl-CoA:sterol acyltransferase (oleoyl-CoA:ergosterol), ER membrane | oleoyl-CoA + ergosterol <-> CoA + ergosteryl oleate | endoplasmic reticulum membrane | 2.3.1.26 | YALI0F06578g | 10672016
acyl-CoA:sterol acyltransferase (palmitoleoyl-CoA:ergosterol), ER membrane | palmitoleoyl-CoA + ergosterol <-> CoA + ergosteryl palmitoleate | endoplasmic reticulum membrane | 2.3.1.26 | YALI0F06578g | 10672016
C-s24 sterol reductase | ergosta-5,7,22,24(28)-tetraen-3beta-ol + H+ + NADPH -> ergosterol + NADP(+) | endoplasmic reticulum | 1.3.1.71 | YALI0D19206g | -
lanosterol synthase | (S)-2,3-epoxysqualene -> lanosterol | cytoplasm | 5.4.99.7 | YALI0F04378g | -
cytochrome P450 lanosterol 14-alpha-demethylase (NADP) | 2 H+ + lanosterol + 3 NADPH + 3 oxygen -> 4,4-dimethyl-5alpha-cholesta-8,14,24-trien-3beta-ol + formate + 4 H2O + 3 NADP(+) | cytoplasm | 1.14.13.70, 1.6.2.4 | YALI0B05126g and YALI0D04422g | 10622712
C-14 sterol reductase | 4,4-dimethyl-5alpha-cholesta-8,14,24-trien-3beta-ol + H+ + NADPH -> 14-demethyllanosterol + NADP(+) | cytoplasm | 1.3.1.70 | YALI0B23298g | -
C-4 sterol methyl oxidase (4,4-dimethylzymosterol) | 14-demethyllanosterol + 3 H+ + 3 NADPH + 3 oxygen -> 4beta-methylzymosterol-4alpha-carboxylic acid + 4 H2O + 3 NADP(+) | cytoplasm | 1.14.13.72 | YALI0F11297g | -
C-3 sterol dehydrogenase (4-methylzymosterol) | 4beta-methylzymosterol-4alpha-carboxylic acid + NAD -> 3-dehydro-4-methylzymosterol + CO2 + H+ + NADH | cytoplasm | 1.1.1.170 | YALI0C22165g | -
C-3 sterol keto reductase (4-methylzymosterol) | 3-dehydro-4-methylzymosterol + H+ + NADPH -> 4alpha-methylzymosterol + NADP(+) | cytoplasm | 1.1.1.270 | YALI0B17644g | -
C-4 methyl sterol oxidase | 4alpha-methylzymosterol + H+ + NADPH + oxygen -> H2O + NADP(+) + zymosterol intermediate 1a | cytoplasm | 1.14.13.72 | YALI0F11297g | -
C-3 sterol dehydrogenase | NADP(+) + zymosterol intermediate 1c -> CO2 + H+ + NADPH + zymosterol intermediate 2 | cytoplasm | 1.1.1.170 | YALI0C22165g | 22194828
C-3 sterol keto reductase (zymosterol) | H+ + NADPH + zymosterol intermediate 2 -> NADP(+) + zymosterol | cytoplasm | 1.1.1.270 | YALI0B17644g | -
S-adenosyl-methionine delta-24-sterol-c-methyltransferase | S-adenosyl-L-methionine + zymosterol -> fecosterol + H+ + S-adenosyl-L-homocysteine | cytoplasm | 2.1.1.41 | YALI0F08701g | -
C-8 sterol isomerase | fecosterol -> episterol | cytoplasm | 5.-.-.- | YALI0B17204g or YALI0E32065g | -
C-5 sterol desaturase | episterol + H+ + NADPH + oxygen -> ergosta-5,7,24(28)-trien-3beta-ol + 2 H2O + NADP(+) | cytoplasm | 1.14.19.20 | YALI0D20878g | -
C-22 sterol desaturase (NADP) | ergosta-5,7,24(28)-trien-3beta-ol + H+ + NADPH + oxygen -> ergosta-5,7,22,24(28)-tetraen-3beta-ol + 2 H2O + NADP(+) | cytoplasm | 1.14.19.41 | YALI0A18062g | -
C-4 methyl sterol oxidase | H+ + NADPH + oxygen + zymosterol intermediate 1a -> 2 H2O + NADP(+) + zymosterol intermediate 1b | cytoplasm | 1.14.13.72 | YALI0F11297g | -
C-4 methyl sterol oxidase | H+ + NADPH + oxygen + zymosterol intermediate 1b -> H2O + NADP(+) + zymosterol intermediate 1c | cytoplasm | 1.14.13.72 | YALI0F11297g | 22194828
squalene epoxidase (NAD) | H+ + NADH + oxygen + squalene -> (S)-2,3-epoxysqualene + H2O + NAD | endoplasmic reticulum | 1.14.14.17 | YALI0E15730g | 10622712
squalene epoxidase (NADP) | H+ + NADPH + oxygen + squalene -> (S)-2,3-epoxysqualene + H2O + NADP(+) | endoplasmic reticulum | 1.14.14.17 | YALI0E15730g | 10622712
squalene synthase | 2 farnesyl diphosphate + H+ + NADPH -> 2 diphosphate + NADP(+) + squalene | cytoplasm | 2.5.1.21 | YALI0A10076g | -
ergosteryl ester hydrolase (16:1), lipid particle | ergosteryl palmitoleate + H2O -> ergosterol + H+ + palmitoleate | lipid particle | 3.1.1.13 | YALI0E00528g or YALI0E32035g | 16835446, 14640980
ergosteryl ester hydrolase (18:1), lipid particle | H2O + ergosteryl oleate -> ergosterol + H+ + oleate | lipid particle | 3.1.1.13 | YALI0E00528g or YALI0E32035g | 16835446, 14640980
PC phospholipase A2, lipid particle | H2O + phosphatidylcholine -> H+ + fatty acid + 1-acylglycerophosphocholine | lipid particle | 3.1.1.3 | YALI0F10010g | 22345606
PE phospholipase A2, lipid particle | H2O + phosphatidylethanolamine -> H+ + fatty acid + 1-acylglycerophosphoethanolamine | lipid particle | 3.1.1.3 | YALI0F10010g | 22345606